One subsystem of creinhardtii (AuReMe/aureme_docker), a genome-scale metabolic model of Chlamydomonas reinhardtii: 348 reactions and 65 genes (part 4 of 4).

reaction | equation | compartment | EC | gene rule | PMID
omega-6 desaturase (18:2(9Z,12Z)/16:3(4Z,7Z,10Z)) | Digalactosyldiacylglycerol (1-(9Z)-octadecenoyl,2-(4Z,7Z,10Z)-hexadecatrienoyl, 18:1(9Z)/16:3(4Z,7Z,10Z)) + Oxidized ferredoxin + O2 + 4 Nicotinamide adenine dinucleotide phosphate - reduced => Digalactosyldiacylglycerol (1-(9Z,12Z)-octadecadienoyl,2-(4Z,7Z,10Z)-hexadecatrienoyl, 18:2(9Z,12Z)/16:3(4Z,7Z,10Z)) + Reduced ferredoxin + 2 H2O + 4 Nicotinamide adenine dinucleotide phosphate | chloroplast | - | (Cre13.g590500.t1.1 or Cre06.g288650.t1.2) and (Cre16.g658400.t1.2 or Cre17.g700950.t1.2 or Cre03.g183850.t1.2 or Cre06.g306350.t1.2 or (Cre07.g334800.t1.2 or Cre07.g334800.t2.1)) | -
digalactosyl-diacylglycerol galactohydrolase (18:2(9Z,12Z)/16:3(4Z,7Z,10Z)) | Digalactosyldiacylglycerol (1-(9Z,12Z)-octadecadienoyl,2-(4Z,7Z,10Z)-hexadecatrienoyl, 18:2(9Z,12Z)/16:3(4Z,7Z,10Z)) + H2O => Monogalactosyldiacylglycerol (1-(9Z,12Z)-octadecadienoyl,2-(4Z,7Z,10Z)-hexadecatrienoyl, 18:2(9Z,12Z)/16:3(4Z,7Z,10Z)) + D-Galactose | chloroplast | - | Cre01.g026250.t1.2 | -
omega-3 desaturase (18:3(9Z,12Z,15Z)/16:3(4Z,7Z,10Z)) (DGDG) | Digalactosyldiacylglycerol (1-(9Z,12Z)-octadecadienoyl,2-(4Z,7Z,10Z)-hexadecatrienoyl, 18:2(9Z,12Z)/16:3(4Z,7Z,10Z)) + Oxidized ferredoxin + O2 + 4 Nicotinamide adenine dinucleotide phosphate - reduced => Digalactosyldiacylglycerol (1-(9Z,12Z,15Z)-octadecatrienoyl,2-(4Z,7Z,10Z)-hexadecatrienoyl, 18:3(9Z,12Z,15Z)/16:3(4Z,7Z,10Z)) + Reduced ferredoxin + 2 H2O + 4 Nicotinamide adenine dinucleotide phosphate | chloroplast | - | Cre01.g038600.t1.2 and (Cre16.g658400.t1.2 or Cre17.g700950.t1.2 or Cre03.g183850.t1.2 or Cre06.g306350.t1.2 or (Cre07.g334800.t1.2 or Cre07.g334800.t2.1)) | -
digalatcosyldiacylglycerol 16-carbon delta4-desaturase (18:3(9Z,12Z,15Z)/16:4(4Z,7Z,10Z,13Z)) | Digalactosyldiacylglycerol (1-(9Z,12Z,15Z)-octadecatrienoyl,2-(4Z,7Z,10Z)-hexadecatrienoyl, 18:3(9Z,12Z,15Z)/16:3(4Z,7Z,10Z)) + Oxidized ferredoxin + O2 + 4 Nicotinamide adenine dinucleotide phosphate - reduced => Digalactosyldiacylglycerol (1-(9Z,12Z,15Z)-octadecatrienoyl,2-(4Z,7Z,10Z,13Z)-hexadecatetraenoyl, 18:3(9Z,12Z,15Z)/16:4(4Z,7Z,10Z,13Z)) + Reduced ferredoxin + 2 H2O + 4 Nicotinamide adenine dinucleotide phosphate | chloroplast | - | Cre16.g658400.t1.2 or Cre17.g700950.t1.2 or Cre03.g183850.t1.2 or Cre06.g306350.t1.2 or (Cre07.g334800.t1.2 or Cre07.g334800.t2.1) | -
digalactosyl-diacylglycerol galactohydrolase (18:3(9Z,12Z,15Z)/16:4(4Z,7Z,10Z,13Z)) | Digalactosyldiacylglycerol (1-(9Z,12Z,15Z)-octadecatrienoyl,2-(4Z,7Z,10Z,13Z)-hexadecatetraenoyl, 18:3(9Z,12Z,15Z)/16:4(4Z,7Z,10Z,13Z)) + H2O => Monogalactosyldiacylglycerol (1-(9Z,12Z,15Z)-octadecatrienoyl,2-(4Z,7Z,10Z,13Z)-hexadecatetraenoyl, 18:3(9Z,12Z,15Z)/16:4(4Z,7Z,10Z,13Z)) + D-Galactose | chloroplast | - | Cre01.g026250.t1.2 | -
digalactosyl-diacylglycerol galactohydrolase (18:3(9Z,12Z,15Z)/16:3(4Z,7Z,10Z)) | Digalactosyldiacylglycerol (1-(9Z,12Z,15Z)-octadecatrienoyl,2-(4Z,7Z,10Z)-hexadecatrienoyl, 18:3(9Z,12Z,15Z)/16:3(4Z,7Z,10Z)) + H2O => Monogalactosyldiacylglycerol (1-(9Z,12Z,15Z)-octadecatrienoyl,2-(4Z,7Z,10Z)-hexadecatrienoyl, 18:3(9Z,12Z,15Z)/16:3(4Z,7Z,10Z)) + D-Galactose | chloroplast | - | Cre01.g026250.t1.2 | -
digalactosyl-diacylglycerol galactohydrolase (18:1(9Z)/16:2(7Z,10Z)) | Digalactosyldiacylglycerol (1-(9Z)-octadecenoyl,2-(7Z,10Z)-hexadecadienoyl, 18:1(9Z)/16:2(7Z,10Z)) + H2O => Monogalactosyldiacylglycerol (1-(9Z)-octadecenoyl,2-(7Z,10Z)-hexadecadienoyl, 18:1(9Z)/16:2(7Z,10Z)) + D-Galactose | chloroplast | - | Cre01.g026250.t1.2 | -
omega-3 desaturase (18:1(9Z)/16:3(7Z,10Z,13Z)) (DGDG) | Digalactosyldiacylglycerol (1-(9Z)-octadecenoyl,2-(7Z,10Z)-hexadecadienoyl, 18:1(9Z)/16:2(7Z,10Z)) + Oxidized ferredoxin + O2 + 4 Nicotinamide adenine dinucleotide phosphate - reduced => Digalactosyldiacylglycerol (1-(9Z)-octadecenoyl,2-(7Z,10Z,13Z)-hexadecatrienoyl, 18:1(9Z)/16:3(7Z,10Z,13Z)) + Reduced ferredoxin + 2 H2O + 4 Nicotinamide adenine dinucleotide phosphate | chloroplast | - | Cre01.g038600.t1.2 and (Cre16.g658400.t1.2 or Cre17.g700950.t1.2 or Cre03.g183850.t1.2 or Cre06.g306350.t1.2 or (Cre07.g334800.t1.2 or Cre07.g334800.t2.1)) | -
digalactosyl-diacylglycerol galactohydrolase (18:1(9Z)/16:3(7Z,10Z,13Z)) | Digalactosyldiacylglycerol (1-(9Z)-octadecenoyl,2-(7Z,10Z,13Z)-hexadecatrienoyl, 18:1(9Z)/16:3(7Z,10Z,13Z)) + H2O => Monogalactosyldiacylglycerol (1-(9Z)-octadecenoyl,2-(7Z,10Z,13Z)-hexadecatrienoyl, 18:1(9Z)/16:3(7Z,10Z,13Z)) + D-Galactose | chloroplast | - | Cre01.g026250.t1.2 | -
omega-6 desaturase (18:2(9Z,12Z)/16:3(7Z,10Z,13Z)) (DGDG) | Digalactosyldiacylglycerol (1-(9Z)-octadecenoyl,2-(7Z,10Z,13Z)-hexadecatrienoyl, 18:1(9Z)/16:3(7Z,10Z,13Z)) + Oxidized ferredoxin + O2 + 4 Nicotinamide adenine dinucleotide phosphate - reduced => Digalactosyldiacylglycerol (1-(9Z,12Z)-octadecadienoyl,2-(7Z,10Z,13Z)-hexadecatrienoyl, 18:2(9Z,12Z)/16:3(7Z,10Z,13Z)) + Reduced ferredoxin + 2 H2O + 4 Nicotinamide adenine dinucleotide phosphate | chloroplast | - | (Cre13.g590500.t1.1 or Cre06.g288650.t1.2) and (Cre16.g658400.t1.2 or Cre17.g700950.t1.2 or Cre03.g183850.t1.2 or Cre06.g306350.t1.2 or (Cre07.g334800.t1.2 or Cre07.g334800.t2.1)) | -
digalactosyl-diacylglycerol galactohydrolase (18:2(9Z,12Z)/16:3(7Z,10Z,13Z)) | Digalactosyldiacylglycerol (1-(9Z,12Z)-octadecadienoyl,2-(7Z,10Z,13Z)-hexadecatrienoyl, 18:2(9Z,12Z)/16:3(7Z,10Z,13Z)) + H2O => Monogalactosyldiacylglycerol (1-(9Z,12Z)-octadecadienoyl,2-(7Z,10Z,13Z)-hexadecatrienoyl, 18:2(9Z,12Z)/16:3(7Z,10Z,13Z)) + D-Galactose | chloroplast | - | Cre01.g026250.t1.2 | -
omega-3 desaturase (18:3(9Z,12Z,15Z)/16:3(7Z,10Z,13Z)) (DGDG) | Digalactosyldiacylglycerol (1-(9Z,12Z)-octadecadienoyl,2-(7Z,10Z,13Z)-hexadecatrienoyl, 18:2(9Z,12Z)/16:3(7Z,10Z,13Z)) + Oxidized ferredoxin + O2 + 4 Nicotinamide adenine dinucleotide phosphate - reduced => Digalactosyldiacylglycerol (1-(9Z,12Z,15Z)-octadecatrienoyl,2-(7Z,10Z,13Z)-hexadecatrienoyl, 18:3(9Z,12Z,15Z)/16:3(7Z,10Z,13Z)) + Reduced ferredoxin + 2 H2O + 4 Nicotinamide adenine dinucleotide phosphate | chloroplast | - | Cre01.g038600.t1.2 and (Cre16.g658400.t1.2 or Cre17.g700950.t1.2 or Cre03.g183850.t1.2 or Cre06.g306350.t1.2 or (Cre07.g334800.t1.2 or Cre07.g334800.t2.1)) | -
digalactosyl-diacylglycerol galactohydrolase (18:3(9Z,12Z,15Z)/16:3(7Z,10Z,13Z)) | Digalactosyldiacylglycerol (1-(9Z,12Z,15Z)-octadecatrienoyl,2-(7Z,10Z,13Z)-hexadecatrienoyl, 18:3(9Z,12Z,15Z)/16:3(7Z,10Z,13Z)) + H2O => Monogalactosyldiacylglycerol (1-(9Z,12Z,15Z)-octadecatrienoyl,2-(7Z,10Z,13Z)-hexadecatrienoyl, 18:3(9Z,12Z,15Z)/16:3(7Z,10Z,13Z)) + D-Galactose | chloroplast | - | Cre01.g026250.t1.2 | -
omega-3 desaturase (18:3(9Z,12Z,15Z)/16:4(4Z,7Z,10Z,13Z)) (DGDG) | Digalactosyldiacylglycerol (1-(9Z,12Z,15Z)-octadecatrienoyl,2-(7Z,10Z,13Z)-hexadecatrienoyl, 18:3(9Z,12Z,15Z)/16:3(7Z,10Z,13Z)) + Oxidized ferredoxin + O2 + 4 Nicotinamide adenine dinucleotide phosphate - reduced => Digalactosyldiacylglycerol (1-(9Z,12Z,15Z)-octadecatrienoyl,2-(4Z,7Z,10Z,13Z)-hexadecatetraenoyl, 18:3(9Z,12Z,15Z)/16:4(4Z,7Z,10Z,13Z)) + Reduced ferredoxin + 2 H2O + 4 Nicotinamide adenine dinucleotide phosphate | chloroplast | - | Cre01.g038600.t1.2 and (Cre16.g658400.t1.2 or Cre17.g700950.t1.2 or Cre03.g183850.t1.2 or Cre06.g306350.t1.2 or (Cre07.g334800.t1.2 or Cre07.g334800.t2.1)) | -
omega-6 desaturase (18:2(9Z,12Z)/16:2(7Z,10Z)) (DGDG) | Digalactosyldiacylglycerol (1-(9Z)-octadecenoyl,2-(7Z,10Z)-hexadecadienoyl, 18:1(9Z)/16:2(7Z,10Z)) + Oxidized ferredoxin + O2 + 4 Nicotinamide adenine dinucleotide phosphate - reduced => Digalactosyldiacylglycerol (1-(9Z,12Z)-octadecadienoyl,2-(7Z,10Z)-hexadecadienoyl, 18:2(9Z,12Z)/16:2(7Z,10Z)) + Reduced ferredoxin + 2 H2O + 4 Nicotinamide adenine dinucleotide phosphate | chloroplast | - | (Cre13.g590500.t1.1 or Cre06.g288650.t1.2) and (Cre16.g658400.t1.2 or Cre17.g700950.t1.2 or Cre03.g183850.t1.2 or Cre06.g306350.t1.2 or (Cre07.g334800.t1.2 or Cre07.g334800.t2.1)) | -
digalatcosyldiacylglycerol 16-carbon delta4-desaturase (18:2(9Z,12Z)/16:3(4Z,7Z,10Z)) | Digalactosyldiacylglycerol (1-(9Z,12Z)-octadecadienoyl,2-(7Z,10Z)-hexadecadienoyl, 18:2(9Z,12Z)/16:2(7Z,10Z)) + Oxidized ferredoxin + O2 + 4 Nicotinamide adenine dinucleotide phosphate - reduced => Digalactosyldiacylglycerol (1-(9Z,12Z)-octadecadienoyl,2-(4Z,7Z,10Z)-hexadecatrienoyl, 18:2(9Z,12Z)/16:3(4Z,7Z,10Z)) + Reduced ferredoxin + 2 H2O + 4 Nicotinamide adenine dinucleotide phosphate | chloroplast | - | Cre16.g658400.t1.2 or Cre17.g700950.t1.2 or Cre03.g183850.t1.2 or Cre06.g306350.t1.2 or (Cre07.g334800.t1.2 or Cre07.g334800.t2.1) | -
digalactosyl-diacylglycerol galactohydrolase (18:2(9Z,12Z)/16:2(7Z,10)) | Digalactosyldiacylglycerol (1-(9Z,12Z)-octadecadienoyl,2-(7Z,10Z)-hexadecadienoyl, 18:2(9Z,12Z)/16:2(7Z,10Z)) + H2O => Monogalactosyldiacylglycerol (1-(9Z,12Z)-octadecadienoyl,2-(7Z,10Z)-hexadecadienoyl, 18:2(9Z,12Z)/16:2(7Z,10Z)) + D-Galactose | chloroplast | - | Cre01.g026250.t1.2 | -
omega-3 desaturase (18:2(9Z,12Z)/16:3(7Z,10Z,13Z)) (DGDG) | Digalactosyldiacylglycerol (1-(9Z,12Z)-octadecadienoyl,2-(7Z,10Z)-hexadecadienoyl, 18:2(9Z,12Z)/16:2(7Z,10Z)) + Oxidized ferredoxin + O2 + 4 Nicotinamide adenine dinucleotide phosphate - reduced => Digalactosyldiacylglycerol (1-(9Z,12Z)-octadecadienoyl,2-(7Z,10Z,13Z)-hexadecatrienoyl, 18:2(9Z,12Z)/16:3(7Z,10Z,13Z)) + Reduced ferredoxin + 2 H2O + 4 Nicotinamide adenine dinucleotide phosphate | chloroplast | - | Cre01.g038600.t1.2 and (Cre16.g658400.t1.2 or Cre17.g700950.t1.2 or Cre03.g183850.t1.2 or Cre06.g306350.t1.2 or (Cre07.g334800.t1.2 or Cre07.g334800.t2.1)) | -
omega-3 desaturase (18:3(9Z,12Z,15Z)/16:2(7Z,10Z)) (DGDG) | Digalactosyldiacylglycerol (1-(9Z,12Z)-octadecadienoyl,2-(7Z,10Z)-hexadecadienoyl, 18:2(9Z,12Z)/16:2(7Z,10Z)) + Oxidized ferredoxin + O2 + 4 Nicotinamide adenine dinucleotide phosphate - reduced => Digalactosyldiacylglycerol (1-(9Z,12Z,15Z)-octadecatrienoyl,2-(7Z,10Z)-hexadecadienoyl, 18:3(9Z,12Z,15Z)/16:2(7Z,10Z)) + Reduced ferredoxin + 2 H2O + 4 Nicotinamide adenine dinucleotide phosphate | chloroplast | - | Cre01.g038600.t1.2 and (Cre16.g658400.t1.2 or Cre17.g700950.t1.2 or Cre03.g183850.t1.2 or Cre06.g306350.t1.2 or (Cre07.g334800.t1.2 or Cre07.g334800.t2.1)) | -
digalatcosyldiacylglycerol 16-carbon delta4-desaturase (18:3(9Z,12Z,15Z)/16:3(4Z,7Z,10Z)) | Digalactosyldiacylglycerol (1-(9Z,12Z,15Z)-octadecatrienoyl,2-(7Z,10Z)-hexadecadienoyl, 18:3(9Z,12Z,15Z)/16:2(7Z,10Z)) + Oxidized ferredoxin + O2 + 4 Nicotinamide adenine dinucleotide phosphate - reduced => Digalactosyldiacylglycerol (1-(9Z,12Z,15Z)-octadecatrienoyl,2-(4Z,7Z,10Z)-hexadecatrienoyl, 18:3(9Z,12Z,15Z)/16:3(4Z,7Z,10Z)) + Reduced ferredoxin + 2 H2O + 4 Nicotinamide adenine dinucleotide phosphate | chloroplast | - | Cre16.g658400.t1.2 or Cre17.g700950.t1.2 or Cre03.g183850.t1.2 or Cre06.g306350.t1.2 or (Cre07.g334800.t1.2 or Cre07.g334800.t2.1) | -
digalactosyl-diacylglycerol galactohydrolase (18:3(9Z,12Z,15Z)/16:2(7Z,10)) | Digalactosyldiacylglycerol (1-(9Z,12Z,15Z)-octadecatrienoyl,2-(7Z,10Z)-hexadecadienoyl, 18:3(9Z,12Z,15Z)/16:2(7Z,10Z)) + H2O => Monogalactosyldiacylglycerol (1-(9Z,12Z,15Z)-octadecatrienoyl,2-(7Z,10Z)-hexadecadienoyl, 18:3(9Z,12Z,15Z)/16:2(7Z,10Z)) + D-Galactose | chloroplast | - | Cre01.g026250.t1.2 | -
omega-3 desaturase (18:3(9Z,12Z,15Z)/16:3(7Z,10Z,13Z)) (DGDG) | Digalactosyldiacylglycerol (1-(9Z,12Z,15Z)-octadecatrienoyl,2-(7Z,10Z)-hexadecadienoyl, 18:3(9Z,12Z,15Z)/16:2(7Z,10Z)) + Oxidized ferredoxin + O2 + 4 Nicotinamide adenine dinucleotide phosphate - reduced => Digalactosyldiacylglycerol (1-(9Z,12Z,15Z)-octadecatrienoyl,2-(7Z,10Z,13Z)-hexadecatrienoyl, 18:3(9Z,12Z,15Z)/16:3(7Z,10Z,13Z)) + Reduced ferredoxin + 2 H2O + 4 Nicotinamide adenine dinucleotide phosphate | chloroplast | - | Cre01.g038600.t1.2 and (Cre16.g658400.t1.2 or Cre17.g700950.t1.2 or Cre03.g183850.t1.2 or Cre06.g306350.t1.2 or (Cre07.g334800.t1.2 or Cre07.g334800.t2.1)) | -
omega-6 desaturase (18:2(9Z,12Z)/16:1(7Z)) (DGDG) | Digalactosyldiacylglycerol (1-(9Z)-octadecenoyl,2-(7Z)-hexadecenoyl, 18:1(9Z)/16:1(7Z)) + Oxidized ferredoxin + O2 + 4 Nicotinamide adenine dinucleotide phosphate - reduced => Digalactosyldiacylglycerol (1-(9Z,12Z)-octadecadienoyl,2-(7Z)-hexadecenoyl, 18:2(9Z,12Z)/16:1(7Z)) + Reduced ferredoxin + 2 H2O + 4 Nicotinamide adenine dinucleotide phosphate | chloroplast | - | (Cre13.g590500.t1.1 or Cre06.g288650.t1.2) and (Cre16.g658400.t1.2 or Cre17.g700950.t1.2 or Cre03.g183850.t1.2 or Cre06.g306350.t1.2 or (Cre07.g334800.t1.2 or Cre07.g334800.t2.1)) | -
digalactosyl-diacylglycerol galactohydrolase (18:2(9Z,12Z)/16:1(7Z)) | Digalactosyldiacylglycerol (1-(9Z,12Z)-octadecadienoyl,2-(7Z)-hexadecenoyl, 18:2(9Z,12Z)/16:1(7Z)) + H2O => Monogalactosyldiacylglycerol (1-(9Z,12Z)-octadecadienoyl,2-(7Z)-hexadecenoyl, 18:2(9Z,12Z)/16:1(7Z)) + D-Galactose | chloroplast | - | Cre01.g026250.t1.2 | -
omega-6 desaturase (18:2(9Z,12Z)/16:2(7Z,10Z)) (DGDG) | Digalactosyldiacylglycerol (1-(9Z,12Z)-octadecadienoyl,2-(7Z)-hexadecenoyl, 18:2(9Z,12Z)/16:1(7Z)) + Oxidized ferredoxin + O2 + 4 Nicotinamide adenine dinucleotide phosphate - reduced => Digalactosyldiacylglycerol (1-(9Z,12Z)-octadecadienoyl,2-(7Z,10Z)-hexadecadienoyl, 18:2(9Z,12Z)/16:2(7Z,10Z)) + Reduced ferredoxin + 2 H2O + 4 Nicotinamide adenine dinucleotide phosphate | chloroplast | - | (Cre13.g590500.t1.1 or Cre06.g288650.t1.2) and (Cre16.g658400.t1.2 or Cre17.g700950.t1.2 or Cre03.g183850.t1.2 or Cre06.g306350.t1.2 or (Cre07.g334800.t1.2 or Cre07.g334800.t2.1)) | -
digalactosyl-diacylglycerol galactohydrolase (18:1(9Z)/16:0) | Digalactosyldiacylglycerol (1-(9Z)-octadecenoyl,2-hexadecanoyl, 18:1(9Z)/16:0) + H2O => Monogalactosyldiacylglycerol (1-(9Z)-octadecenoyl,2-hexadecanoyl, 18:1(9Z)/16:0) + D-Galactose | chloroplast | - | Cre01.g026250.t1.2 | -
monogalatcosyldiacylglycerol palmitate delta7-desaturase (18:1(9Z)/16:1(7Z)) | Monogalactosyldiacylglycerol (1-(9Z)-octadecenoyl,2-hexadecanoyl, 18:1(9Z)/16:0) + Oxidized ferredoxin + O2 + 4 Nicotinamide adenine dinucleotide phosphate - reduced => Monogalactosyldiacylglycerol (1-(9Z)-octadecenoyl,2-(7Z)-hexadecenoyl, 18:1(9Z)/16:1(7Z)) + Reduced ferredoxin + 2 H2O + 4 Nicotinamide adenine dinucleotide phosphate | chloroplast | - | (Cre13.g590500.t1.1 or Cre09.g397250.t1.2) and (Cre16.g658400.t1.2 or Cre17.g700950.t1.2 or Cre03.g183850.t1.2 or Cre06.g306350.t1.2 or (Cre07.g334800.t1.2 or Cre07.g334800.t2.1)) | -
omega-6 desaturase (18:2(9Z,12Z)/16:0) (MGDG) | Monogalactosyldiacylglycerol (1-(9Z)-octadecenoyl,2-hexadecanoyl, 18:1(9Z)/16:0) + Oxidized ferredoxin + O2 + 4 Nicotinamide adenine dinucleotide phosphate - reduced => Monogalactosyldiacylglycerol (1-(9Z,12Z)-octadecadienoyl,2-hexadecanoyl, 18:2(9Z,12Z)/16:0) + Reduced ferredoxin + 2 H2O + 4 Nicotinamide adenine dinucleotide phosphate | chloroplast | - | Cre13.g590500.t1.1 and (Cre16.g658400.t1.2 or Cre17.g700950.t1.2 or Cre03.g183850.t1.2 or Cre06.g306350.t1.2 or (Cre07.g334800.t1.2 or Cre07.g334800.t2.1)) | -
monogalatcosyldiacylglycerol palmitate delta7-desaturase (18:2(9Z,12Z)/16:1(7Z)) | Monogalactosyldiacylglycerol (1-(9Z,12Z)-octadecadienoyl,2-hexadecanoyl, 18:2(9Z,12Z)/16:0) + Oxidized ferredoxin + O2 + 4 Nicotinamide adenine dinucleotide phosphate - reduced => Monogalactosyldiacylglycerol (1-(9Z,12Z)-octadecadienoyl,2-(7Z)-hexadecenoyl, 18:2(9Z,12Z)/16:1(7Z)) + Reduced ferredoxin + 2 H2O + 4 Nicotinamide adenine dinucleotide phosphate | chloroplast | - | (Cre13.g590500.t1.1 or Cre09.g397250.t1.2) and (Cre16.g658400.t1.2 or Cre17.g700950.t1.2 or Cre03.g183850.t1.2 or Cre06.g306350.t1.2 or (Cre07.g334800.t1.2 or Cre07.g334800.t2.1)) | -
omega-3 desaturase (18:3(9Z,12Z,15Z)/16:0) (MGDG) | Monogalactosyldiacylglycerol (1-(9Z,12Z)-octadecadienoyl,2-hexadecanoyl, 18:2(9Z,12Z)/16:0) + Oxidized ferredoxin + O2 + 4 Nicotinamide adenine dinucleotide phosphate - reduced => Monogalactosyldiacylglycerol (1-(9Z,12Z,15Z)-octadecatrienoyl,2-hexadecanoyl, 18:3(9Z,12Z,15Z)/16:0) + Reduced ferredoxin + 2 H2O + 4 Nicotinamide adenine dinucleotide phosphate | chloroplast | - | Cre01.g038600.t1.2 and (Cre16.g658400.t1.2 or Cre17.g700950.t1.2 or Cre03.g183850.t1.2 or Cre06.g306350.t1.2 or (Cre07.g334800.t1.2 or Cre07.g334800.t2.1)) | -
omega-6 desaturase (18:2(9Z,12Z)/16:0) (DGDG) | Digalactosyldiacylglycerol (1-(9Z)-octadecenoyl,2-hexadecanoyl, 18:1(9Z)/16:0) + Oxidized ferredoxin + O2 + 4 Nicotinamide adenine dinucleotide phosphate - reduced => Digalactosyldiacylglycerol (1-(9Z,12Z)-octadecadienoyl,2-hexadecanoyl, 18:2(9Z,12Z)/16:0) + Reduced ferredoxin + 2 H2O + 4 Nicotinamide adenine dinucleotide phosphate | chloroplast | - | (Cre13.g590500.t1.1 or Cre06.g288650.t1.2) and (Cre16.g658400.t1.2 or Cre17.g700950.t1.2 or Cre03.g183850.t1.2 or Cre06.g306350.t1.2 or (Cre07.g334800.t1.2 or Cre07.g334800.t2.1)) | -
digalatcosyldiacylglycerol palmitate delta7-desaturase (18:2(9Z,12Z)/16:1(7Z)) | Digalactosyldiacylglycerol (1-(9Z,12Z)-octadecadienoyl,2-hexadecanoyl, 18:2(9Z,12Z)/16:0) + Oxidized ferredoxin + O2 + 4 Nicotinamide adenine dinucleotide phosphate - reduced => Digalactosyldiacylglycerol (1-(9Z,12Z)-octadecadienoyl,2-(7Z)-hexadecenoyl, 18:2(9Z,12Z)/16:1(7Z)) + Reduced ferredoxin + 2 H2O + 4 Nicotinamide adenine dinucleotide phosphate | chloroplast | - | (Cre13.g590500.t1.1 or Cre09.g397250.t1.2 or Cre06.g288650.t1.2) and (Cre16.g658400.t1.2 or Cre17.g700950.t1.2 or Cre03.g183850.t1.2 or Cre06.g306350.t1.2 or (Cre07.g334800.t1.2 or Cre07.g334800.t2.1)) | -
digalactosyl-diacylglycerol galactohydrolase (18:2(9Z,12Z)/16:0) | Digalactosyldiacylglycerol (1-(9Z,12Z)-octadecadienoyl,2-hexadecanoyl, 18:2(9Z,12Z)/16:0) + H2O => Monogalactosyldiacylglycerol (1-(9Z,12Z)-octadecadienoyl,2-hexadecanoyl, 18:2(9Z,12Z)/16:0) + D-Galactose | chloroplast | - | Cre01.g026250.t1.2 | -
omega-3 desaturase (18:3(9Z,12Z,15Z)/16:0) (DGDG) | Digalactosyldiacylglycerol (1-(9Z,12Z)-octadecadienoyl,2-hexadecanoyl, 18:2(9Z,12Z)/16:0) + Oxidized ferredoxin + O2 + 4 Nicotinamide adenine dinucleotide phosphate - reduced => Digalactosyldiacylglycerol (1-(9Z,12Z,15Z)-octadecatrienoyl,2-hexadecanoyl, 18:3(9Z,12Z,15Z)/16:0) + Reduced ferredoxin + 2 H2O + 4 Nicotinamide adenine dinucleotide phosphate | chloroplast | - | Cre01.g038600.t1.2 and (Cre16.g658400.t1.2 or Cre17.g700950.t1.2 or Cre03.g183850.t1.2 or Cre06.g306350.t1.2 or (Cre07.g334800.t1.2 or Cre07.g334800.t2.1)) | -
digalactosyl-diacylglycerol galactohydrolase (18:3(9Z,12Z,15Z)/16:0) | Digalactosyldiacylglycerol (1-(9Z,12Z,15Z)-octadecatrienoyl,2-hexadecanoyl, 18:3(9Z,12Z,15Z)/16:0) + H2O => Monogalactosyldiacylglycerol (1-(9Z,12Z,15Z)-octadecatrienoyl,2-hexadecanoyl, 18:3(9Z,12Z,15Z)/16:0) + D-Galactose | chloroplast | - | Cre01.g026250.t1.2 | -
sulfolipid synthase (18:1(9Z)/16:0) | UDP-6-sulfoquinovose + 1,2-Diacyl-sn-glycerol (1-(9Z)-octadecenoyl,2-hexadecanoyl, 18:1(9Z)/16:0) => Sulfoquinovosyldiacylglycerol (1-(9Z)-octadecenoyl,2-hexadecanoyl, 18:1(9Z)/16:0) + UDP + H+ | chloroplast | - | Cre01.g038550.t1.1 | -
omega-6 desaturase (18:2(9Z,12Z)/16:0) (SQDG) | Sulfoquinovosyldiacylglycerol (1-(9Z)-octadecenoyl,2-hexadecanoyl, 18:1(9Z)/16:0) + Oxidized ferredoxin + O2 + 4 Nicotinamide adenine dinucleotide phosphate - reduced => Sulfoquinovosyldiacylglycerol (1-(9Z,12Z)-octadecadienoyl,2-hexadecanoyl, 18:2(9Z,12Z)/16:0) + Reduced ferredoxin + 2 H2O + 4 Nicotinamide adenine dinucleotide phosphate | chloroplast | - | Cre13.g590500.t1.1 and (Cre16.g658400.t1.2 or Cre17.g700950.t1.2 or Cre03.g183850.t1.2 or Cre06.g306350.t1.2 or (Cre07.g334800.t1.2 or Cre07.g334800.t2.1)) | -
omega-3 desaturase (18:3(9Z,12Z,15Z)/16:0) (SQDG) | Sulfoquinovosyldiacylglycerol (1-(9Z,12Z)-octadecadienoyl,2-hexadecanoyl, 18:2(9Z,12Z)/16:0) + Oxidized ferredoxin + O2 + 4 Nicotinamide adenine dinucleotide phosphate - reduced => Sulfoquinovosyldiacylglycerol (1-(9Z,12Z,15Z)-octadecatrienoyl,2-hexadecanoyl, 18:3(9Z,12Z,15Z)/16:0) + Reduced ferredoxin + 2 H2O + 4 Nicotinamide adenine dinucleotide phosphate | chloroplast | - | Cre01.g038600.t1.2 and (Cre16.g658400.t1.2 or Cre17.g700950.t1.2 or Cre03.g183850.t1.2 or Cre06.g306350.t1.2 or (Cre07.g334800.t1.2 or Cre07.g334800.t2.1)) | -
1-octadec-9-enoyl-sn-glycerol 3-phosphateO-acyltransferase ((9Z)-C16:1) (ACP substrate) | 1-octadec-9-enoyl-sn-glycerol 3-phosphate + cis-hexadec-9-enoyl-[acyl-carrier protein] ((9Z)-n-C16:1) => acyl carrier protein + 1-(9Z)-octadecenoyl,2-(9Z)-hexadecenoyl-sn-glycerol 3-phosphate | chloroplast | - | Cre13.g577100.t1.2 and Cre09.g398289.t1.1 | -
phosphatidate phosphatase (18:1(9Z)/16:1(9Z)) | 1-(9Z)-octadecenoyl,2-(9Z)-hexadecenoyl-sn-glycerol 3-phosphate + H2O => 1,2-Diacyl-sn-glycerol (1-(9Z)-octadecenoyl,2-(9Z)-hexadecenoyl, 18:1(9Z)/16:1(9Z)) + Phosphate | chloroplast | - | Cre05.g230900.t1.1 or Cre05.g240000.t1.2 or Cre12.g506600.t1.2 | -
diacylglycerol kinase (18:1(9Z)/16:1(9Z)) | ATP + 1,2-Diacyl-sn-glycerol (1-(9Z)-octadecenoyl,2-(9Z)-hexadecenoyl, 18:1(9Z)/16:1(9Z)) => ADP + 1-(9Z)-octadecenoyl,2-(9Z)-hexadecenoyl-sn-glycerol 3-phosphate + H+ | chloroplast | - | Cre07.g312400.t1.1 or Cre07.g325550.t1.1 | -
monogalactosyldiacylglycerol synthase (18:1(9Z)/16:1(9Z)) | UDP-galactose + 1,2-Diacyl-sn-glycerol (1-(9Z)-octadecenoyl,2-(9Z)-hexadecenoyl, 18:1(9Z)/16:1(9Z)) => UDP + Monogalactosyldiacylglycerol (1-(9Z)-octadecenoyl,2-(9Z)-hexadecenoyl, 18:1(9Z)/16:1(9Z)) + H+ | chloroplast | - | Cre13.g585301.t1.1 | -
digalactosyldiacylglycerol synthase (18:1(9Z)/16:1(9Z)) | Monogalactosyldiacylglycerol (1-(9Z)-octadecenoyl,2-(9Z)-hexadecenoyl, 18:1(9Z)/16:1(9Z)) + UDP-galactose => Digalactosyldiacylglycerol (1-(9Z)-octadecenoyl,2-(9Z)-hexadecenoyl, 18:1(9Z)/16:1(9Z)) + UDP + H+ | chloroplast | - | Cre13.g583600.t1.2 | -
digalactosyl-diacylglycerol galactohydrolase (18:1(9Z)/16:1(9Z)) | Digalactosyldiacylglycerol (1-(9Z)-octadecenoyl,2-(9Z)-hexadecenoyl, 18:1(9Z)/16:1(9Z)) + H2O => Monogalactosyldiacylglycerol (1-(9Z)-octadecenoyl,2-(9Z)-hexadecenoyl, 18:1(9Z)/16:1(9Z)) + D-Galactose | chloroplast | - | Cre01.g026250.t1.2 | -
omega-6 desaturase (18:2(9Z,12Z)/16:1(9Z)) (MGDG) | Monogalactosyldiacylglycerol (1-(9Z)-octadecenoyl,2-(9Z)-hexadecenoyl, 18:1(9Z)/16:1(9Z)) + Oxidized ferredoxin + O2 + 4 Nicotinamide adenine dinucleotide phosphate - reduced => Monogalactosyldiacylglycerol (1-(9Z,12Z)-octadecadienoyl,2-(9Z)-hexadecenoyl, 18:2(9Z,12Z)/16:1(9Z)) + Reduced ferredoxin + 2 H2O + 4 Nicotinamide adenine dinucleotide phosphate | chloroplast | - | Cre13.g590500.t1.1 and (Cre16.g658400.t1.2 or Cre17.g700950.t1.2 or Cre03.g183850.t1.2 or Cre06.g306350.t1.2 or (Cre07.g334800.t1.2 or Cre07.g334800.t2.1)) | -
omega-6 desaturase (18:2(9Z,12Z)/16:1(9Z)) (DGDG) | Digalactosyldiacylglycerol (1-(9Z)-octadecenoyl,2-(9Z)-hexadecenoyl, 18:1(9Z)/16:1(9Z)) + Oxidized ferredoxin + O2 + 4 Nicotinamide adenine dinucleotide phosphate - reduced => Digalactosyldiacylglycerol (1-(9Z,12Z)-octadecadienoyl,2-(9Z)-hexadecenoyl, 18:2(9Z,12Z)/16:1(9Z)) + Reduced ferredoxin + 2 H2O + 4 Nicotinamide adenine dinucleotide phosphate | chloroplast | - | (Cre13.g590500.t1.1 or Cre06.g288650.t1.2) and (Cre16.g658400.t1.2 or Cre17.g700950.t1.2 or Cre03.g183850.t1.2 or Cre06.g306350.t1.2 or (Cre07.g334800.t1.2 or Cre07.g334800.t2.1)) | -
digalactosyl-diacylglycerol galactohydrolase (18:2(9Z,12Z)/16:1(9Z)) | Digalactosyldiacylglycerol (1-(9Z,12Z)-octadecadienoyl,2-(9Z)-hexadecenoyl, 18:2(9Z,12Z)/16:1(9Z)) + H2O => Monogalactosyldiacylglycerol (1-(9Z,12Z)-octadecadienoyl,2-(9Z)-hexadecenoyl, 18:2(9Z,12Z)/16:1(9Z)) + D-Galactose | chloroplast | - | Cre01.g026250.t1.2 | -
1-octadec-9-enoyl-sn-glycerol 3-phosphateO-acyltransferase ((11Z)-C18:1) (ACP substrate) | 1-octadec-9-enoyl-sn-glycerol 3-phosphate + cis-octadec-11-enoyl-[acyl-carrier protein] ((11Z)-n-C18:1) => acyl carrier protein + 1-(9Z)-octadecenoyl,2-(11Z)-octadecenoyl-sn-glycerol 3-phosphate | chloroplast | - | Cre13.g577100.t1.2 and Cre09.g398289.t1.1 | -
phosphatidate phosphatase (18:1(9Z)/18:1(11Z)), chloroplast | 1-(9Z)-octadecenoyl,2-(11Z)-octadecenoyl-sn-glycerol 3-phosphate + H2O => 1,2-Diacyl-sn-glycerol (1-(9Z)-octadecenoyl,2-(11Z)-octadecenoyl, 18:1(9Z)/18:1(11Z)) + Phosphate | chloroplast | - | Cre05.g230900.t1.1 or Cre05.g240000.t1.2 or Cre12.g506600.t1.2 | -
diacylglycerol kinase (18:1(9Z)/18:1(11Z)), chloroplast | ATP + 1,2-Diacyl-sn-glycerol (1-(9Z)-octadecenoyl,2-(11Z)-octadecenoyl, 18:1(9Z)/18:1(11Z)) => ADP + 1-(9Z)-octadecenoyl,2-(11Z)-octadecenoyl-sn-glycerol 3-phosphate + H+ | chloroplast | - | Cre07.g312400.t1.1 or Cre07.g325550.t1.1 | -
1-octadec-9-enoyl-sn-glycerol 3-phosphateO-acyltransferase ((9Z)-C18:1) (ACP substrate) | 1-octadec-9-enoyl-sn-glycerol 3-phosphate + cis-octadec-9-enoyl-[acyl-carrier protein] ((9Z)-n-C18:1) => acyl carrier protein + 1,2-di-(9Z)-octadecenoyl-sn-glycerol 3-phosphate | chloroplast | - | Cre13.g577100.t1.2 and Cre09.g398289.t1.1 | -
phosphatidate phosphatase (18:1(9Z)/18:1(9Z)), chloroplast | 1,2-di-(9Z)-octadecenoyl-sn-glycerol 3-phosphate + H2O => 1,2-Diacyl-sn-glycerol (1,2-di-(9Z)-octadecenoyl, 18:1(9Z)/18:1(9Z)) + Phosphate | chloroplast | - | Cre05.g230900.t1.1 or Cre05.g240000.t1.2 or Cre12.g506600.t1.2 | -
diacylglycerol kinase (18:1(9Z)/18:1(9Z)), chloroplast | ATP + 1,2-Diacyl-sn-glycerol (1,2-di-(9Z)-octadecenoyl, 18:1(9Z)/18:1(9Z)) => ADP + 1,2-di-(9Z)-octadecenoyl-sn-glycerol 3-phosphate + H+ | chloroplast | - | Cre07.g312400.t1.1 or Cre07.g325550.t1.1 | -
glycerol-3-phosphate acyltransferase ((11Z)-C18:1) | Glycerol 3-phosphate + cis-octadec-11-enoyl-[acyl-carrier protein] ((11Z)-n-C18:1) => 1-octadec-11-enoyl-sn-glycerol 3-phosphate + acyl carrier protein | chloroplast | 2.3.1.15 | Cre13.g577100.t1.2 and Cre02.g143000.t1.2 | -
1-octadec-11-enoyl-sn-glycerol 3-phosphate O-acyltransferase (n-C16:0) (ACP substrate) | 1-octadec-11-enoyl-sn-glycerol 3-phosphate + Palmitoyl-ACP (n-C16:0ACP) => acyl carrier protein + 1-(11Z)-octadecenoyl,2-hexadecanoyl-sn-glycerol 3-phosphate | chloroplast | - | Cre13.g577100.t1.2 and Cre09.g398289.t1.1 | -
phosphatidate phosphatase (18:1(11Z)/16:0) | 1-(11Z)-octadecenoyl,2-hexadecanoyl-sn-glycerol 3-phosphate + H2O => 1,2-Diacyl-sn-glycerol (1-(11Z)-octadecenoyl,2-hexadecanoyl, 18:1(11Z)/16:0) + Phosphate | chloroplast | - | Cre05.g230900.t1.1 or Cre05.g240000.t1.2 or Cre12.g506600.t1.2 | -
diacylglycerol kinase (18:1(11Z)/16:0) | ATP + 1,2-Diacyl-sn-glycerol (1-(11Z)-octadecenoyl,2-hexadecanoyl, 18:1(11Z)/16:0) => ADP + 1-(11Z)-octadecenoyl,2-hexadecanoyl-sn-glycerol 3-phosphate + H+ | chloroplast | - | Cre07.g312400.t1.1 or Cre07.g325550.t1.1 | -
sulfolipid synthase (18:1(11Z)/16:0) | UDP-6-sulfoquinovose + 1,2-Diacyl-sn-glycerol (1-(11Z)-octadecenoyl,2-hexadecanoyl, 18:1(11Z)/16:0) => Sulfoquinovosyldiacylglycerol (1-(11Z)-octadecenoyl,2-hexadecanoyl, 18:1(11Z)/16:0) + UDP + H+ | chloroplast | - | Cre01.g038550.t1.1 | -
1-octadec-11-enoyl-sn-glycerol 3-phosphate O-acyltransferase ((9Z)-C18:1) (ACP substrate) | 1-octadec-11-enoyl-sn-glycerol 3-phosphate + cis-octadec-9-enoyl-[acyl-carrier protein] ((9Z)-n-C18:1) => acyl carrier protein + 1-(11Z)-octadecenoyl,2-(9Z)-octadecenoyl-sn-glycerol 3-phosphate | chloroplast | - | Cre13.g577100.t1.2 and Cre09.g398289.t1.1 | -
phosphatidate phosphatase (18:1(11Z)/18:1(9Z)), chloroplast | 1-(11Z)-octadecenoyl,2-(9Z)-octadecenoyl-sn-glycerol 3-phosphate + H2O => 1,2-Diacyl-sn-glycerol (1-(11Z)-octadecenoyl,2-(9Z)-octadecenoyl, 18:1(11Z)/18:1(9Z)) + Phosphate | chloroplast | - | Cre05.g230900.t1.1 or Cre05.g240000.t1.2 or Cre12.g506600.t1.2 | -
diacylglycerol kinase (18:1(11Z)/18:1(9Z)), chloroplast | ATP + 1,2-Diacyl-sn-glycerol (1-(11Z)-octadecenoyl,2-(9Z)-octadecenoyl, 18:1(11Z)/18:1(9Z)) => ADP + 1-(11Z)-octadecenoyl,2-(9Z)-octadecenoyl-sn-glycerol 3-phosphate + H+ | chloroplast | - | Cre07.g312400.t1.1 or Cre07.g325550.t1.1 | -
oleate desaturase (18:0/18:2(9Z,12Z)) | phosphatidylethanolamine (18:0/18:1(9Z)) + O2 + 2 Nicotinamide adenine dinucleotide - reduced => phosphatidylethanolamine (18:0/18:2(9Z,12Z)) + 2 H2O + 2 Nicotinamide adenine dinucleotide | cytosol | - | Cre13.g590500.t1.1 or Cre17.g711150.t1.2 | -
delta5 desaturase (18:0/18:3(5Z,9Z,12Z)) | phosphatidylethanolamine (18:0/18:2(9Z,12Z)) + O2 + 2 Nicotinamide adenine dinucleotide - reduced => phosphatidylethanolamine (18:0/18:3(5Z,9Z,12Z)) + 2 H2O + 2 Nicotinamide adenine dinucleotide | cytosol | - | (Cre10.g453600.t1.2 or Cre10.g453600.t2.1) or Cre13.g590500.t1.1 or Cre17.g711150.t1.2 | -
linoleate desaturase (18:0/18:4(5Z,9Z,12Z,15Z)) | phosphatidylethanolamine (18:0/18:3(5Z,9Z,12Z)) + O2 + 2 Nicotinamide adenine dinucleotide - reduced => phosphatidylethanolamine (18:0/18:4(5Z,9Z,12Z,15Z)) + 2 H2O + 2 Nicotinamide adenine dinucleotide | cytosol | - | Cre01.g037600.t1.1 or Cre01.g037650.t1.2 or Cre01.g037700.t1.2 or Cre13.g590500.t1.1 or Cre17.g711150.t1.2 | -
oleate desaturase (18:1(11Z)/18:2(9Z,12Z)) (PE) | phosphatidylethanolamine (18:1(11Z)/18:1(9Z)) + O2 + 2 Nicotinamide adenine dinucleotide - reduced => phosphatidylethanolamine (18:1(11Z)/18:2(9Z,12Z)) + 2 H2O + 2 Nicotinamide adenine dinucleotide | cytosol | - | Cre13.g590500.t1.1 or Cre17.g711150.t1.2 | -
delta5 desaturase (18:1(11Z)/18:3(5Z,9Z,12Z)) (PE) | phosphatidylethanolamine (18:1(11Z)/18:2(9Z,12Z)) + O2 + 2 Nicotinamide adenine dinucleotide - reduced => phosphatidylethanolamine (18:1(11Z)/18:3(5Z,9Z,12Z)) + 2 H2O + 2 Nicotinamide adenine dinucleotide | cytosol | - | (Cre10.g453600.t1.2 or Cre10.g453600.t2.1) or Cre13.g590500.t1.1 or Cre17.g711150.t1.2 | -
linoleate desaturase (18:1(11Z)/18:4(5Z,9Z,12Z,15Z)) (PE) | phosphatidylethanolamine (18:1(11Z)/18:3(5Z,9Z,12Z)) + O2 + 2 Nicotinamide adenine dinucleotide - reduced => phosphatidylethanolamine (18:1(11Z)/18:4(5Z,9Z,12Z,15Z)) + 2 H2O + 2 Nicotinamide adenine dinucleotide | cytosol | - | Cre01.g037600.t1.1 or Cre01.g037650.t1.2 or Cre01.g037700.t1.2 or Cre13.g590500.t1.1 or Cre17.g711150.t1.2 | -
oleate desaturase (18:1(9Z)/18:2(9Z,12Z)) (PE) | phosphatidylethanolamine (18:1(9Z)/18:1(9Z)) + O2 + 2 Nicotinamide adenine dinucleotide - reduced => phosphatidylethanolamine (18:1(9Z)/18:2(9Z,12Z)) + 2 H2O + 2 Nicotinamide adenine dinucleotide | cytosol | - | Cre13.g590500.t1.1 or Cre17.g711150.t1.2 | -
delta5 desaturase (18:1(9Z)/18:3(5Z,9Z,12Z)) (PE) | phosphatidylethanolamine (18:1(9Z)/18:2(9Z,12Z)) + O2 + 2 Nicotinamide adenine dinucleotide - reduced => phosphatidylethanolamine (18:1(9Z)/18:3(5Z,9Z,12Z)) + 2 H2O + 2 Nicotinamide adenine dinucleotide | cytosol | - | (Cre10.g453600.t1.2 or Cre10.g453600.t2.1) or Cre13.g590500.t1.1 or Cre17.g711150.t1.2 | -
linoleate desaturase (18:1(9Z)/18:4(5Z,9Z,12Z,15Z)) (PE) | phosphatidylethanolamine (18:1(9Z)/18:3(5Z,9Z,12Z)) + O2 + 2 Nicotinamide adenine dinucleotide - reduced => phosphatidylethanolamine (18:1(9Z)/18:4(5Z,9Z,12Z,15Z)) + 2 H2O + 2 Nicotinamide adenine dinucleotide | cytosol | - | Cre01.g037600.t1.1 or Cre01.g037650.t1.2 or Cre01.g037700.t1.2 or Cre13.g590500.t1.1 or Cre17.g711150.t1.2 | -
oleate desaturase (18:2(9Z,12Z)/18:3(5Z,9Z,12Z)) (PE) | phosphatidylethanolamine (18:1(9Z)/18:3(5Z,9Z,12Z)) + O2 + 2 Nicotinamide adenine dinucleotide - reduced => phosphatidylethanolamine (18:2(9Z,12Z)/18:3(5Z,9Z,12Z)) + 2 H2O + 2 Nicotinamide adenine dinucleotide | cytosol | - | Cre13.g590500.t1.1 or Cre17.g711150.t1.2 | -
sulfolipid 2'-O-acyltransferase (2'-18:3(5,9,12,15)/18:1(11Z)/16:0) | Sulfoquinovosyldiacylglycerol (1-(11Z)-octadecenoyl,2-hexadecanoyl, 18:1(11Z)/16:0) + coniferonyl-coa => 2'-O-all-cis-5,9,12,15-octadecatetraenoyl-sulfoquinovosyldiacylglycerol (2'-18:4(5,9,12,15)/18:1(11Z)/16:0) + Coenzyme A | cytosol | - | - | -
sulfolipid 2'-O-acyltransferase (2'-18:4(5,9,12,15)/18:1(9Z)/16:0) | Sulfoquinovosyldiacylglycerol (1-(9Z)-octadecenoyl,2-hexadecanoyl, 18:1(9Z)/16:0) + coniferonyl-coa => 2'-O-all-cis-5,9,12,15-octadecatetraenoyl-sulfoquinovosyldiacylglycerol (2'-18:4(5,9,12,15)/18:1(9Z)/16:0) + Coenzyme A | cytosol | - | - | -
oleate desaturase (2'-18:4(5Z,9Z,12Z,15Z)/18:2(9Z,12Z)/16:0) | 2'-O-all-cis-5,9,12,15-octadecatetraenoyl-sulfoquinovosyldiacylglycerol (2'-18:4(5,9,12,15)/18:1(9Z)/16:0) + O2 + 2 Nicotinamide adenine dinucleotide - reduced => 2'-O-all-cis-5,9,12,15-octadecatetraenoyl-sulfoquinovosyldiacylglycerol (2'-18:4(5,9,12,15)/18:2(9Z,12Z)/16:0) + 2 H2O + 2 Nicotinamide adenine dinucleotide | cytosol | - | Cre13.g590500.t1.1 or Cre17.g711150.t1.2 or Cre06.g288650.t1.2 | -
linoleate desaturase (2'-18:4(5Z,9Z,12Z,15Z)/18:3(9Z,12Z,15Z)/16:0) | 2'-O-all-cis-5,9,12,15-octadecatetraenoyl-sulfoquinovosyldiacylglycerol (2'-18:4(5,9,12,15)/18:2(9Z,12Z)/16:0) + O2 + 2 Nicotinamide adenine dinucleotide - reduced => 2'-O-all-cis-5,9,12,15-octadecatetraenoyl-sulfoquinovosyldiacylglycerol (2'-18:4(5,9,12,15)/18:3(9Z,12Z,15Z)/16:0) + 2 H2O + 2 Nicotinamide adenine dinucleotide | cytosol | - | Cre01.g037600.t1.1 or Cre01.g037650.t1.2 or Cre01.g037700.t1.2 or Cre13.g590500.t1.1 or Cre17.g711150.t1.2 or Cre06.g288650.t1.2 | -
sulfolipid 2'-O-acyltransferase (2'-18:3(5,9,12)/18:1(11Z)/16:0) | Sulfoquinovosyldiacylglycerol (1-(11Z)-octadecenoyl,2-hexadecanoyl, 18:1(11Z)/16:0) + pinolenyl-coa => 2'-O-all-cis-5,9,12-octadecatrienoyl-sulfoquinovosyldiacylglycerol (2'-18:3(5,9,12)/18:1(11Z)/16:0) + Coenzyme A | cytosol | - | - | -
sulfolipid 2'-O-acyltransferase (2'-18:3(5,9,12)/18:1(9Z)/16:0) | Sulfoquinovosyldiacylglycerol (1-(9Z)-octadecenoyl,2-hexadecanoyl, 18:1(9Z)/16:0) + pinolenyl-coa => 2'-O-all-cis-5,9,12-octadecatrienoyl-sulfoquinovosyldiacylglycerol (2'-18:3(5,9,12)/18:1(9Z)/16:0) + Coenzyme A | cytosol | - | - | -
oleate desaturase (2'-18:3(5Z,9Z,12Z)/18:2(9Z,12Z)/16:0) | 2'-O-all-cis-5,9,12-octadecatrienoyl-sulfoquinovosyldiacylglycerol (2'-18:3(5,9,12)/18:1(9Z)/16:0) + O2 + 2 Nicotinamide adenine dinucleotide - reduced => 2'-O-all-cis-5,9,12-octadecatrienoyl-sulfoquinovosyldiacylglycerol (2'-18:3(5,9,12)/18:2(9Z,12Z)/16:0) + 2 H2O + 2 Nicotinamide adenine dinucleotide | cytosol | - | Cre13.g590500.t1.1 or Cre17.g711150.t1.2 or Cre06.g288650.t1.2 | -
linoleate desaturase (2'-18:3(5Z,9Z,12Z)/18:3(9Z,12Z,15Z)/16:0) | 2'-O-all-cis-5,9,12-octadecatrienoyl-sulfoquinovosyldiacylglycerol (2'-18:3(5,9,12)/18:2(9Z,12Z)/16:0) + O2 + 2 Nicotinamide adenine dinucleotide - reduced => 2'-O-all-cis-5,9,12-octadecatrienoyl-sulfoquinovosyldiacylglycerol (2'-18:3(5,9,12)/18:3(9Z,12Z,15Z)/16:0) + 2 H2O + 2 Nicotinamide adenine dinucleotide | cytosol | - | Cre01.g037600.t1.1 or Cre01.g037650.t1.2 or Cre01.g037700.t1.2 or Cre13.g590500.t1.1 or Cre17.g711150.t1.2 or Cre06.g288650.t1.2 | -
UDP-sulfoquinovose synthase | UDP-glucose + HSO3- => UDP-6-sulfoquinovose + H2O | chloroplast | 3.13.1.1 | Cre16.g656400.t1.2 | -

Subsystem: Glycerolipid metabolism